One subsystem of Model Exported from COBRA Toolbox (ankueken/concordant_complexes), a genome-scale metabolic model of Arabidopsis thaliana: 6 reactions and 5 genes.

- Threonine → Ammonia + 2-Oxobutanoate in the unknownCompartment2. Thr dehydratase (EC 4.3.1.19), no gene assigned.
- 2-Oxobutanoate + 2-(alpha-Hydroxyethyl)thiamine diphosphate → ThPP, Thiamine pyrophosphate + 2-Aceto-2-hydroxybutanoate in the unknownCompartment2. AL synthase (EC 2.2.1.6), no gene assigned.
- 2-Aceto-2-hydroxybutanoate ⇌ (R)-3-Hydroxy-3-methyl-2-oxopentanoate in the unknownCompartment2. Ketol-acid reductoisomerase (EC 1.1.1.86), encoded by gp_G@_THREE__G__FIVE____EIGHT____SIX____ONE____ZERO__.
- H+, proton + NADPH + (R)-3-Hydroxy-3-methyl-2-oxopentanoate → NADP+ + 2,3-Dihydroxy-3-methylpentanoate in the unknownCompartment2. Ketol-acid reductoisomerase (EC 1.1.1.86), encoded by gp_G@_THREE__G__FIVE____EIGHT____SIX____ONE____ZERO__.
- 2,3-Dihydroxy-3-methylpentanoate → H2O, water + 3-Methyl-2-oxopentanoate in the unknownCompartment2. DH-acid dehydratase (EC 4.2.1.9), encoded by gp_G@_THREE__G__TWO____THREE____NINE____FOUR____ZERO__.
- Glutamate + 3-Methyl-2-oxopentanoate ⇌ alpha-Ketoglutarate, 2-Oxoglutarate + Isoleucine in the unknownCompartment2. B.-chain-aa transaminase (EC 2.6.1.42), encoded by gp_G@_THREE__G__FOUR____NINE____SIX____EIGHT____ZERO__ or gp_G@_ONE__G__ONE____ZERO____ZERO____SEVEN____ZERO__ or gp_G@_FIVE__G__SIX____FIVE____SEVEN____EIGHT____ZERO__.

Subsystem: isoleucine synthesis